Methane metabolism in Thermoplasma volcanium (strain ATCC 51530 / DSM 4299 / JCM 9571 / NBRC 15438 / GSS1)
Subsystem of Path2Models BMID000000141411, a genome-scale metabolic model of Thermoplasma volcanium (strain ATCC 51530 / DSM 4299 / JCM 9571 / NBRC 15438 / GSS1). It holds 21 reactions and 31 genes.
The model assigns no subsystems; reactions are grouped by the KEGG pathway of their KEGG reaction, so a group may be only a fragment of its pathway. Arrows are two-way because the pipeline did not curate directions.

reaction | equation | compartment | EC | gene rule | PMID
D-fructose-1,6-bisphosphate D-glyceraldehyde-3-phosphate-lyase (glycerone-phosphate-forming) | D-fructofuranose 1,6-bisphosphate(4-) ⇌ D-glyceraldehyde 3-phosphate + glycerone phosphate | intracellular | 4.1.2.13 | fbp | -
2-Phospho-D-glycerate 2,3-phosphomutase | 3-phospho-D-glycerate ⇌ 2-phospho-D-glycerate | intracellular | 5.4.2.1, 5.4.2.4 | TVG_RS01340 or TVG_RS03940 or TVG_RS04490 or TVG_RS06195 | -
2-phospho-D-glycerate hydro-lyase (phosphoenolpyruvate-forming) | H2O + phosphoenolpyruvate ⇌ 2-phospho-D-glycerate | intracellular | 4.2.1.11 | eno | -
ATP:(R)-glycerate 2-phosphotransferase | H(+) + 2-phospho-D-glycerate + ADP ⇌ D-glycerate + ATP | intracellular | 2.7.1.165, 2.7.1.31 | gck | -
D-Glycerate:NAD+ 2-oxidoreductase | H(+) + NADH(2-) + 3-hydroxypyruvate ⇌ D-glycerate + NAD(+) | intracellular | 1.1.1.26, 1.1.1.29, 1.1.1.79, 1.1.1.81 | TVG_RS05165 | -
(S)-malate:NAD+ oxidoreductase | H(+) + NADH(2-) + oxaloacetate ⇌ NAD(+) + (S)-malate | intracellular | 1.1.1.299, 1.1.1.37, 1.1.1.38 | mdh | -
Formate:NAD+ oxidoreductase | formate + NAD(+) ⇌ NADH(2-) + CO(2) | intracellular | 1.2.1.2 | fdhF or fdhF | -
pyruvate:ferredoxin 2-oxidoreductase (CoA-acetylating) | H(+) + CO(2) + reduced ferredoxin + acetyl-CoA(4-) ⇌ CoA + oxidized ferredoxin + pyruvate | intracellular | 1.2.7.-, 1.2.7.1 | TVG_RS04495 or TVG_RS04500 or porA or TVG_RS04510 or lpdA or TVG_RS00520 or TVG_RS00525 or TVG_RS00530 or TVG_RS07400 | -
ATP:pyruvate,water phosphotransferase | H2O + pyruvate + ATP ⇌ 2 H(+) + AMP + phosphoenolpyruvate + phosphate | intracellular | 2.7.9.2 | pyk | -
phosphate:oxaloacetate carboxy-lyase (adding phosphate;phosphoenolpyruvate-forming) | H(+) + oxaloacetate + phosphate ⇌ CO(2) + H2O + phosphoenolpyruvate | intracellular | 4.1.1.31 | TVG_RS01045 | -
Formylmethanofuran:(acceptor) oxidoreductase | 4 H(+) + methanofuranate(4-) + CO(2) + AH2 ⇌ N-formylmethanofuran(5-) + H2O + an oxidized electron acceptor | intracellular | 1.2.99.5 | TVG_RS03545 | -
R08060 | N-formylmethanofuran(5-) + H2O ⇌ methanofuranate(4-) + formate | intracellular | 1.2.99.5 | TVG_RS03545 | -
formate:NADP+ oxidoreductase | formate + NADP(+) ⇌ CO(2) + NADPH | intracellular | 1.2.1.2, 1.2.1.43 | fdhF or fdhF | -
D-Fructose-1,6-bisphosphate 1-phosphohydrolase | H2O + D-fructofuranose 1,6-bisphosphate(4-) ⇌ beta-D-fructofuranose 6-phosphate(2-) + phosphate | intracellular | 3.1.3.11 | fbp | -
ATP:D-fructose-6-phosphate 1-phosphotransferase | H(+) + D-fructofuranose 1,6-bisphosphate(4-) + ADP ⇌ ATP + beta-D-fructofuranose 6-phosphate(2-) | intracellular | 2.7.1.11 | fbp | -
Acetate:CoA ligase (AMP-forming) | diphosphate(3-) + AMP + acetyl-CoA(4-) ⇌ CoA + acetate + ATP | intracellular | 6.2.1.1 | TVG_RS00645 or acs or TVG_RS06775 or TVG_RS06785 | -
O-phospho-L-serine phosphohydrolase | H2O + O-phospho-L-serine ⇌ L-serine + phosphate | intracellular | 3.1.3.2, 3.1.3.26, 3.1.3.3, 3.1.3.8 | TVG_RS05800 | -
5,10-Methylenetetrahydrofolate:glycine hydroxymethyltransferase | (6R)-5,10-methylenetetrahydrofolate + H2O + glycine ⇌ L-serine + (6S)-5,6,7,8-tetrahydrofolate | intracellular | 2.1.2.1 | glyA or TVG_RS04285 or gcvT | -
5,10-methylenetetrahydromethanopterin:glycine hydroxymethyltransferase | H2O + glycine + 5,10-methylenetetrahydromethanopterin(3-) ⇌ L-serine + 5,6,7,8-tetrahydromethanopterin(3-) | intracellular | 2.1.2.-, 2.1.2.1 | glyA or TVG_RS04285 | -
L-Serine:glyoxylate aminotransferase | L-serine + glyoxylate ⇌ glycine + 3-hydroxypyruvate | intracellular | 2.6.1.45 | glyA or TVG_RS04285 | -
(R)-2-phospho-3-sulfolactate phosphohydrolase | (2R)-2-O-phosphonato-3-sulfonatolactate(4-) + H2O ⇌ (R)-3-sulfolactate + phosphate | intracellular | 3.1.3.71 | TVG_RS00500 | -

Genes: fbp, eno, TVG_RS01340, TVG_RS03940, TVG_RS04490, TVG_RS06195, TVG_RS04495, TVG_RS04500, porA, TVG_RS04510, lpdA, TVG_RS00520, TVG_RS00525, TVG_RS00530, TVG_RS07400, TVG_RS00645, acs, TVG_RS06775, TVG_RS06785, mdh, gck, TVG_RS05165, TVG_RS05800, glyA, TVG_RS04285, gcvT, fdhF, TVG_RS03545, TVG_RS00500, TVG_RS01045, pyk